Transport, extracellular in an organism or community that the file does not name
Subsystem of SRR9205843.asm1 (Gibbons-Lab/2021_microbiome_course_data), a genome-scale metabolic model of an organism or community that the file does not name. It holds 40 reactions and 30 genes.
The model file names no subsystems; reactions are grouped by the subsystem or pathway that their identifiers have in BiGG, VMH, KEGG or MetaCyc, so a group may be only a fragment of its pathway.

1. L arabinitol transport via passive diffusion (ABTt)
   L Arabinitol [extracellular space] <-> L Arabinitol [cytosol]

2. Acetaldehyde reversible transport (ACALDt)
   Acetaldehyde [extracellular space] <-> Acetaldehyde [cytosol]
   Genes: none (spontaneous)

3. L alanine reversible transport via proton symport (ALAt2r)
   L-Alanine [extracellular space] + H+ [extracellular space] -> L-Alanine [cytosol] + H+ [cytosol]
   Genes: k141_49_61

4. Alanine-Sodium symporter (ALAt4)
   L-Alanine [extracellular space] + Sodium [extracellular space] -> L-Alanine [cytosol] + Sodium [cytosol]
   Genes: k141_177_289 or k141_49_61

5. L-asparagine transport in via sodium symport (ASNt4)
   L-Asparagine [extracellular space] + Sodium [extracellular space] -> L-Asparagine [cytosol] + Sodium [cytosol]
   Genes: k141_177_289

6. Benzoate transport (diffusion) (BZt)
   Benzoate [extracellular space] <-> Benzoate [cytosol]
   Genes: none (spontaneous)

7. CAATPS
   ATP [cytosol] + 2 Calcium [cytosol] + H2O [cytosol] -> ADP [cytosol] + 2 Calcium [extracellular space] + H+ [extracellular space] + Phosphate [cytosol]
   Genes: k141_182_91

8. CO2 transporter via diffusion (CO2t)
   CO2 [extracellular space] <-> CO2 [cytosol]
   Genes: none (spontaneous)

9. Deoxyribose transport via ABC system (DRIBabc)
   ATP [cytosol] + Deoxyribose [extracellular space] + H2O [cytosol] -> ADP [cytosol] + Deoxyribose [cytosol] + H+ [cytosol] + Phosphate [cytosol]
   Genes: k141_177_69

10. D lactate transport via proton symport (D_LACt2)
   H+ [extracellular space] + D-Lactate [extracellular space] -> H+ [cytosol] + D-Lactate [cytosol]
   Genes: k141_81_108

11. Iron  II  transport (FE2t)
   Fe2+ [extracellular space] -> Fe2+ [cytosol]
   Genes: k141_177_78 or k141_214_148 or k141_234_72 or k141_49_56

12. Glycoaldehydye reversible transport (GCALDt)
   Glycolaldehyde [extracellular space] <-> Glycolaldehyde [cytosol]

13. D-glucose transport in via proton symport (GLCt2)
   D-Glucose [extracellular space] + H+ [extracellular space] -> D-Glucose [cytosol] + H+ [cytosol]
   Genes: k141_177_235 or k141_73_19

14. Glyceraldehyde facilitated diffusion (GLYALDt)
   D-Glyceraldehyde [extracellular space] <-> D-Glyceraldehyde [cytosol]
   Genes: k141_234_34

15. Glycolate transport via diffusion (GLYCLTt)
   Glycolate [extracellular space] <-> Glycolate [cytosol]

16. Glycolate transport via proton symport, reversible (GLYCLTt2r)
   Glycolate [extracellular space] + H+ [extracellular space] -> Glycolate [cytosol] + H+ [cytosol]
   Genes: k141_81_108

17. Glycerol transport via channel (GLYCt)
   Glycerol [cytosol] <-> Glycerol [extracellular space]
   Genes: k141_234_34

18. Glycine reversible transport via proton symport (GLYt2r)
   Glycine [extracellular space] + H+ [extracellular space] -> Glycine [cytosol] + H+ [cytosol]
   Genes: k141_49_61

19. Glycine transport via sodium symport (GLYt4)
   Glycine [extracellular space] + Sodium [extracellular space] -> Glycine [cytosol] + Sodium [cytosol]
   Genes: k141_177_289

20. Guanine transport (GUAt)
   Guanine [extracellular space] <-> Guanine [cytosol]
   Genes: k141_178_2

21. H2O transport via diffusion (H2Ot)
   H2O [extracellular space] <-> H2O [cytosol]
   Genes: k141_201_115 or k141_234_34 or k141_73_19 (can also be spontaneous)

22. Potassium reversible transport  via proton symport (Kt2r)
   H+ [extracellular space] + Potassium [extracellular space] -> H+ [cytosol] + Potassium [cytosol]
   Genes: k141_92_16 or (k141_160_93 and k141_92_16)

23. L lactate reversible transport via proton symport (L_LACt2r)
   H+ [extracellular space] + L-Lactate [extracellular space] -> H+ [cytosol] + L-Lactate [cytosol]
   Genes: k141_81_108

24. D mannose transport in via proton symport (MANt2)
   H+ [extracellular space] + D-Mannose [extracellular space] -> H+ [cytosol] + D-Mannose [cytosol]
   Genes: k141_73_99

25. Sodium transport (uniport) (NAt)
   Sodium [extracellular space] -> Sodium [cytosol]
   Genes: k141_73_19 or k141_73_8

26. Sodium proton antiporter  HNA is 11 (NAt3_1)
   H+ [extracellular space] + Sodium [cytosol] -> H+ [cytosol] + Sodium [extracellular space]
   Genes: k141_122_106 or k141_156_87 or k141_92_98

27. Ammonia reversible transport (NH4t)
   Ammonium [extracellular space] <-> Ammonium [cytosol]
   Genes: k141_160_100

28. NO transport (diffusion) (NOt)
   Nitric oxide [extracellular space] <-> Nitric oxide [cytosol]

29. Octadecenoate  n C181  transport in via uniport (OCDCEAt)
   Octadecenoate (n-C18:1) [extracellular space] <-> Octadecenoate (n-C18:1) [cytosol]

30. Heme transport (PHEMEt)
   Protoheme [extracellular space] <-> Protoheme [cytosol]

31. Phosphate reversible transport via symport (PIt2r)
   H+ [extracellular space] + Phosphate [extracellular space] -> H+ [cytosol] + Phosphate [cytosol]
   Genes: k141_146_106 or k141_92_46

32. L proline reversible transport via proton symport (PROt2r)
   H+ [extracellular space] + L-Proline [extracellular space] -> H+ [cytosol] + L-Proline [cytosol]
   Genes: k141_119_8

33. Na+/Proline-L symporter (PROt4)
   Sodium [extracellular space] + L-Proline [extracellular space] -> Sodium [cytosol] + L-Proline [cytosol]
   Genes: k141_73_8

34. Putrescine/ornithine antiporter (PTRCORNt7)
   Ornithine [cytosol] + Putrescine [extracellular space] <-> Ornithine [extracellular space] + Putrescine [cytosol]

35. Spermidine transport in via proton antiport (SPMDt3i)
   H+ [extracellular space] + Spermidine [cytosol] -> H+ [cytosol] + Spermidine [extracellular space]

36. Succinate transport via proton symport (SUCCt2r)
   H+ [extracellular space] + Succinate [extracellular space] -> H+ [cytosol] + Succinate [cytosol]
   Genes: k141_18_411

37. Thymine reversible transport via facilated diffusion (THYMt)
   Thymine [extracellular space] <-> Thymine [cytosol]
   Genes: k141_178_2

38. Uracil transport via facilated diffusion (URAt)
   Uracil [extracellular space] <-> Uracil [cytosol]
   Genes: k141_160_284 or k141_178_2

39. Urea transport via facilitate diffusion (UREAt)
   Urea [extracellular space] <-> Urea [cytosol]
   Genes: k141_169_51 or k141_234_34 or k141_73_19 or k141_73_8

40. D xylose reversible transport (XYLt)
   D-Xylose [extracellular space] <-> D-Xylose [cytosol]
   Genes: k141_114_145 or k141_18_165

Genes: k141_49_61, k141_177_289, k141_182_91, k141_177_69, k141_81_108, k141_177_78, k141_214_148, k141_234_72, k141_49_56, k141_177_235, k141_73_19, k141_234_34, k141_178_2, k141_201_115, k141_92_16, k141_160_93, k141_73_99, k141_73_8, k141_122_106, k141_156_87, k141_92_98, k141_160_100, k141_146_106, k141_92_46, k141_119_8, k141_18_411, k141_160_284, k141_169_51, k141_114_145, k141_18_165